gamma-resorcylate degradation I in an organism or community that the file does not name
Subsystem of filtered-Reactions.tbl (DriesClose/Validation-PaRMMoSaHN), a genome-scale metabolic model of an organism or community that the file does not name. It holds 3 reactions and 1 gene.

1. 3-oxoadipate:NAD+ oxidoreductase, EC 1.3.1.32
   H+ + NADH + Maleylacetate => NAD + 3-Oxoadipate  (cytosol)
   Genes: BCPNCO_18690

2. 3-oxoadipate:NADP+ oxidoreductase, EC 1.3.1.32
   H+ + NADPH + Maleylacetate => NADP + 3-Oxoadipate  (cytosol)
   Genes: BCPNCO_18690

3. maleylacetate reductase, EC 1.3.1.32
   H+ + NADH + 5-Methylmaleylacetate => NAD + 2-Methyl-3-oxoadipate  (cytosol)
   Genes: BCPNCO_18690